One subsystem of SRR9205802.asm1 (Gibbons-Lab/2021_microbiome_course_data), a genome-scale metabolic model of an organism or community that the file does not name: 8 reactions and 4 genes.
The model file names no subsystems; reactions are grouped by the subsystem or pathway that their identifiers have in BiGG, VMH, KEGG or MetaCyc, so a group may be only a fragment of its pathway.

1. HMEDS
   2-C-methyl-D-erythritol 2,4-cyclodiphosphate + 2 Reduced ferredoxin => 2 Oxidized ferredoxin + H2O + Hmbpp c  (cytosol)
   Genes: k141_55_489

2. HMEDR
   2 H+ + Hmbpp c + NADH => H2O + Isopentenyl diphosphate + NAD+  (cytosol)
   Genes: k141_44_42

3. DCPDPS
   Farnesyl diphosphate + 7 Isopentenyl diphosphate => (E,E,E,E,E,E,E,Z,Z) Decaprenyl diphosphate + 7 Diphosphate  (cytosol)
   MetaNetX MNXR97190

4. UDPDPS2
   (E,E,E,E,E,E,E,Z,Z) Decaprenyl diphosphate + Isopentenyl diphosphate + H+ => Diphosphate + Undecaprenyl diphosphate  (cytosol)
   Genes: k141_40_16
   MetaNetX MNXR105053

5. Decaprenyl synthase, EC 2.5.1.91
   Farnesyl diphosphate + 7 Isopentenyl diphosphate => All trans Decaprenyl diphosphate + 7 Diphosphate  (cytosol)
   Genes: k141_40_16 or k141_69_159
   Rhea 27802, 27803; KEGG R09249; MetaNetX MNXR97778

6. Undecaprenyl-diphosphate synthase
   All trans Decaprenyl diphosphate + Isopentenyl diphosphate + H+ => Diphosphate + Undecaprenyl diphosphate  (cytosol)
   Genes: k141_40_16
   MetaNetX MNXR105052

7. IPDPUDCT
   Geranylgeranyl diphosphate + 7 Isopentenyl diphosphate + H+ => 7 Diphosphate + Undecaprenyl diphosphate  (cytosol)
   Genes: k141_40_16

8. 2C-methyl-D-erythritol 2,4 cyclodiphosphate dehydratase
   2-C-methyl-D-erythritol 2,4-cyclodiphosphate + H+ => 1-hydroxy-2-methyl-2-(E)-butenyl 4-diphosphate + H2O  (cytosol)
   Genes: k141_55_489
   MetaNetX MNXR101447

Subsystem: Polyprenyl Metabolism